Pathway: Biosynthesis of various plant secondary metabolites - Xanthomonas campestris pv. campestris 8004
KEGG pathway xcb00999
Organism: Xanthomonas campestris pv. campestris 8004 (Prokaryotes > Bacteria > other Gammaproteobacteria > Xanthomonas)
Projected from a reference pathway through KEGG orthologs, so not all of it need apply to this organism.
Class: Metabolism > Biosynthesis of other secondary metabolites

## Reactions
L-Methionine => S-Adenosyl-L-methionine. Orthophosphate + Diphosphate + S-Adenosyl-L-methionine <=> ATP + L-Methionine + H2O (R00177, EC 2.5.1.6). Catalysed by S-adenosylmethionine synthetase: XC_3471.
cis-beta-D-Glucosyl-2-hydroxycinnamate => cis-2-Hydroxycinnamate. cis-beta-D-Glucosyl-2-hydroxycinnamate + H2O <=> cis-2-Hydroxycinnamate + D-Glucose (R04998, EC 3.2.1.21). Catalysed by beta-glucosidase: XC_2834, XC_3159, XC_3886, XC_1217, XC_4197, XC_2461.
3-Dehydroshikimate => 3,5-Dehydroshikimate. 3-Dehydroshikimate + NADP+ <=> 3,5-Dehydroshikimate + NADPH + H+ (R12885, EC 1.1.1.25). Catalysed by shikimate dehydrogenase: XC_4041.
